Collinsella_aerofaciens (ChildrenGutMicrobialGEMs): Riboflavin metabolism
Organism: Collinsella aerofaciens
9 reactions.

1. GTP 7,8-8,9-dihydrolase (pyrophosphate-forming), EC 3.5.4.25
   3 H2O + GTP -> PPi + H+ + Formate + 2,5-Diamino-6-(5'-phosphoribosylamino)-4-pyrimidineone  (cyrosol)
   Genes: unknown gene

2. 2,5-Diamino-6-hydroxy-4-(5-phosphoribosylamino)-pyrimidine, EC 3.5.4.26
   H+ + H2O + 2,5-Diamino-6-(5'-phosphoribosylamino)-4-pyrimidineone -> NH3 + 5-Amino-6--5-phosphoribosylaminouracil  (cyrosol)
   Genes: unknown gene

3. 5-amino-6-(5-phosphoribitylamino)uracil:NADP+ 1'-oxidoreductase, EC 1.1.1.193
   H+ + NADPH + 5-Amino-6--5-phosphoribosylaminouracil -> NADP + 5-Amino-6--5-phosphoribitylaminouracil  (cyrosol)
   Genes: unknown gene

4. pyrimidine phosphatase, EC 3.1.3.-
   H2O + 5-Amino-6--5-phosphoribitylaminouracil -> H+ + Phosphate + 4--1-D-Ribitylamino-5-aminouracil  (cyrosol)
   Genes: unknown gene

5. 6,7-Dimethyl-8-(1-D-ribityl)lumazine:6,7-dimethyl-8-(1-D-ribityl), EC 2.5.1.78
   4--1-D-Ribitylamino-5-aminouracil + 3-4-dihydroxy-2-butanone4-phosphate -> H+ + 2 H2O + Phosphate + 6-7-Dimethyl-8--1-D-ribityllumazine  (cyrosol)
   Genes: unknown gene

6. 6,7-Dimethyl-8-(1-D-ribityl)lumazine:6,7-dimethyl-8-(1-D-ribityl), EC 2.5.1.9
   2 6-7-Dimethyl-8--1-D-ribityllumazine -> Riboflavin + 4--1-D-Ribitylamino-5-aminouracil  (cyrosol)
   Genes: unknown gene

7. ATP:riboflavin 5'-phosphotransferase, EC 2.7.1.26
   ATP + Riboflavin <-> ADP + FMN  (cyrosol)

8. ATP:FMN adenylyltransferase, EC 2.7.7.2
   ATP + FMN -> PPi + FAD  (cyrosol)

9. 3,4-Dihydroxy-2-butanone 4-phosphate synthase, EC 4.1.99.12
   D-Ribulose5-phosphate -> H+ + Formate + 3-4-dihydroxy-2-butanone4-phosphate  (cyrosol)
   Genes: unknown gene